One subsystem of AGORA2 Escherichia coli KTE143, a genome-scale metabolic model of Escherichia coli KTE143, version 2.01: 16 reactions and 17 genes.

- ATP + 5-Phospho-alpha-D-ribose 1-diphosphate → Diphosphate + 1-(5-Phosphoribosyl)-ATP in the cytosol. ATP phosphoribosyltransferase (EC 2.4.2.17), encoded by 1182723.3.2396_1.peg. MetaNetX MNXR68424.
- H2O + 1-(5-Phosphoribosyl)-ATP → H+ + Diphosphate + 1-(5-Phosphoribosyl)-AMP in the cytosol. phosphoribosyl-ATP pyrophosphatase (EC 3.6.1.31), encoded by 1182723.3.2403_5_4.peg. MetaNetX MNXR4426.
- H2O + 1-(5-Phosphoribosyl)-AMP → 1-(5-Phosphoribosyl)-5-[(5-phosphoribosylamino)methylideneamino]imidazole-4-carboxamide in the cytosol. phosphoribosyl-AMP cyclohydrolase (EC 3.5.4.19), encoded by 1182723.3.2403_5_4.peg. MetaNetX MNXR4424.
- 1-(5-Phosphoribosyl)-5-[(5-phosphoribosylamino)methylideneamino]imidazole-4-carboxamide ⇌ 5-[(5-phospho-1-deoxyribulos-1-ylamino)methylideneamino]-1-(5-phosphoribosyl)imidazole-4-carboxamide in the cytosol. 1-(5-phosphoribosyl)-5-[(5-phosphoribosylamino)methylideneamino)imidazole-4-carboxamide isomerase (EC 5.3.1.16), encoded by 1182723.3.2401_6.peg. MetaNetX MNXR4439.
- L-glutamine + 5-[(5-phospho-1-deoxyribulos-1-ylamino)methylideneamino]-1-(5-phosphoribosyl)imidazole-4-carboxamide → 5-Amino-1-(5-Phospho-D-ribosyl)imidazole-4-carboxamide + D-erythro-1-(Imidazol-4-yl)glycerol 3-phosphate + L-glutamate + H+ in the cytosol. Imidazole-glycerol-3-phosphate synthase (EC 2.4.2.-), encoded by 1182723.3.2400_7.peg. MetaNetX MNXR31741.
- D-erythro-1-(Imidazol-4-yl)glycerol 3-phosphate → H2O + 3-(Imidazol-4-yl)-2-oxopropyl phosphate in the cytosol. imidazoleglycerol-phosphate dehydratase (EC 4.2.1.19), encoded by 1182723.3.2399_11_8.peg. MetaNetX MNXR3090.
- 2-Oxoglutarate + L-Histidinol phosphate ⇌ L-glutamate + 3-(Imidazol-4-yl)-2-oxopropyl phosphate in the cytosol. Histidinol-phosphate aminotransferase (EC 2.6.1.9), encoded by 1182723.3.2398_9.peg. MetaNetX MNXR31722.
- N-Formimidoyl-L-glutamate + H2O + H+ → Formamide + L-glutamate in the cytosol. formimidoylglutamase (EC 3.5.3.8), encoded by A1YW_RS01620. MetaNetX MNXR33152.
- H2O + L-Histidinol phosphate → L-Histidinol + phosphate in the cytosol. histidinol-phosphatase (EC 3.1.3.15), encoded by 1182723.3.2399_11_8.peg. MetaNetX MNXR2969.
- H2O + L-Histidinol + 2 NAD+ → 3 H+ + L-histidine + 2 NADH in the cytosol. histidinol dehydrogenase (EC 1.1.1.23), encoded by 1182723.3.2397_15.peg. MetaNetX MNXR2968.
- H+ + L-histidine → CO2 + Histamine in the cytosol. Histidine Decarboxylase (EC 4.1.1.22, 4.1.1.28), encoded by WP_001005579.1 or A1YW_RS01880. Rhea 20843; KEGG R01167; MetaNetX MNXR100581.
- L-Histidinol + NAD+ ⇌ H+ + L-Histidinal + NADH in the cytosol. L-histidinol:NAD+ oxidoreductase, encoded by (WP_001350335.1 or A1YW_RS12105) or (WP_001350335.1 or A1YW_RS12105). MetaNetX MNXR58251.
- H2O + L-Histidinal + NAD+ → 2 H+ + L-histidine + NADH in the cytosol. L-histidinal:NAD+ oxidoreductase, encoded by (A1YW_RS12105 or WP_001350335.1) or (WP_001350335.1 or A1YW_RS12105). MetaNetX MNXR59227.
- H2O + imidazole-4-acetaldehyde + NAD+ → 2 H+ + imidazol-4-ylacetate + NADH in the cytosol. Imidazole Acetaldeyde Dehydrogenase (EC 1.2.1.3), encoded by WP_000115972.1 or WP_000183976.1 or WP_000153502.1. Rhea 31062; KEGG R04065; MetaNetX MNXR95745.
- H2O + Indole-3-acetamide → indole-3-acetate + Ammonium in the cytosol. iad[c] amidohydrolase (EC 3.5.1.4), encoded by A1YW_RS21465. MetaNetX MNXR81679.
- H2O + N-Formyl-L-aspartate ⇌ L-aspartate + Formate in the cytosol. N-Formyl-L-aspartate amidohydrolase, encoded by A1YW_RS13355.

Subsystem: Histidine metabolism